Tryptophan metabolism in an organism or community that the file does not name
Subsystem of 272563.120.PATRIC.KEGGprot.bhi (csbl/cdifficile_diet_interactions), a genome-scale metabolic model of an organism or community that the file does not name. It holds 10 reactions and 11 genes.
The model file names no subsystems; reactions are grouped by the subsystem or pathway that their identifiers have in BiGG, VMH, KEGG or MetaCyc, so a group may be only a fragment of its pathway.
The model names genes by KEGG entries, such as vei:Veis_0353. These are probably homologs, not this organism's own genes.

reaction | equation | compartment | EC | gene rule | PMID
Indole Acetamide Hydrolase | Indole-3-acetamide + H2O → Indoleacetate + NH3 | cytosol | 3.5.1.4 | vei:Veis_0353 or lagg:B0E33_10030 or fbt:D770_25305 | -
3-Indoleacetonitrile aminohydrolase | 3-Indoleacetonitrile + 2 H2O ⇌ NH3 + Indoleacetate | cytosol | 3.5.5.1 | cdf:CD630_28420 or lrs:PX52LOC_04805 | -
Indole-3-acetaldehyde:NAD+ oxidoreductase | Indoleacetaldehyde + H2O + NAD ⇌ NADH + 2 H+ + Indoleacetate | cytosol | 1.2.1.3 | cdf:CD630_22060 | -
2-Aminomuconate Aminohydrolase | o-Aminomuconate + H2O → 4-Oxalocrotonate + NH3 | cytosol | 3.5.99.5 | sufl:FIL70_14010 or mau:Micau_4936 | -
Acetyl-CoA:aralkylamine N-acetyltransferase | Serotonin + Acetyl-CoA → N-Acetylserotonin + CoA + H+ | cytosol | 2.3.1.87 | pprf:DPRO_3122 | -
Arylformamidase | N-Formylkynurenine + H2O ⇌ L-Kynurenine + Formate + H+ | cytosol | 3.5.1.9 | pdc:CDIF630_02175 | -
Aryl-formylamine amidohydrolase | 5-Hydroxy-N-formylkynurenine + H2O ⇌ 5-Hydroxykynurenine + Formate + H+ | cytosol | 3.5.1.9 | pdc:CDIF630_02175 | -
N-Formylanthranilate amidohydrolase | Formylanthranilate + H2O ⇌ Formate + H+ + Anthranilate | cytosol | 3.5.1.9 | pdc:CDIF630_02175 | -
Hydorogen-peroxide:hydrogen-peroxide oxidoreductase | 2 3-Hydroxyanthranilate + 4 O2 → 2 O2- + Cinnavalininate + 2 H2O2 + 2 H+ | cytosol | 1.11.1.21, 1.11.1.6 | rsa:RSal33209_0845 | -
5-Hydroxyindoleacetaldehyde:NAD+ oxidoreductase | 5-Hydroxyindoleacetaldehyde + H2O + NAD ⇌ 5-Hydroxyindoleacetate + NADH + 2 H+ | cytosol | 1.2.1.3 | cdf:CD630_22060 | -